Skeletal Muscle ['T1(81439)'] (ACabbia/tissueModels-distance): Transport, Lysosomal (part 2 of 2)
Organism: an organism or community that the file does not name
29 reactions and 23 genes.
The model file names no subsystems; reactions are grouped by the subsystem or pathway that their identifiers have in BiGG, VMH, KEGG or MetaCyc, so a group may be only a fragment of its pathway.

reaction | equation | compartment | EC | gene rule | PMID
(continued) HGNC:863 and HGNC:864) or (HGNC:13527 and HGNC:16832 and HGNC:18264 and HGNC:18266 and HGNC:18303 and HGNC:18481 and HGNC:851 and HGNC:854 and HGNC:855 and HGNC:857 and HGNC:861 and HGNC:862 and HGNC:863) or (HGNC:13527 and HGNC:16832 and HGNC:18264 and HGNC:18266 and HGNC:18303 and HGNC:18481 and HGNC:851 and HGNC:854 and HGNC:855 and HGNC:857 and HGNC:861 and HGNC:863 and HGNC:864) or (HGNC:13527 and HGNC:16832 and HGNC:18264 and HGNC:18266 and HGNC:18303 and HGNC:851 and HGNC:853 and HGNC:855 and HGNC:857 and HGNC:861 and HGNC:862 and HGNC:863 and HGNC:865) or (HGNC:13527 and HGNC:16832 and HGNC:18264 and HGNC:18266 and HGNC:18303 and HGNC:851 and HGNC:853 and HGNC:855 and HGNC:857 and HGNC:861 and HGNC:862 and HGNC:863 and HGNC:866) or (HGNC:13527 and HGNC:16832 and HGNC:18264 and HGNC:18266 and HGNC:18303 and HGNC:851 and HGNC:853 and HGNC:855 and HGNC:857 and HGNC:861 and HGNC:863 and HGNC:864 and HGNC:865) or (HGNC:13527 and HGNC:16832 and HGNC:18264 and HGNC:18266 and HGNC:18303 and HGNC:851 and HGNC:853 and HGNC:855 and HGNC:857 and HGNC:861 and HGNC:863 and HGNC:864 and HGNC:866) or (HGNC:13527 and HGNC:16832 and HGNC:18264 and HGNC:18266 and HGNC:18303 and HGNC:851 and HGNC:854 and HGNC:855 and HGNC:857 and HGNC:861 and HGNC:862 and HGNC:863 and HGNC:865) or (HGNC:13527 and HGNC:16832 and HGNC:18264 and HGNC:18266 and HGNC:18303 and HGNC:851 and HGNC:854 and HGNC:855 and HGNC:857 and HGNC:861 and HGNC:862 and HGNC:863 and HGNC:866) or (HGNC:13527 and HGNC:16832 and HGNC:18264 and HGNC:18266 and HGNC:18303 and HGNC:851 and HGNC:854 and HGNC:855 and HGNC:857 and HGNC:861 and HGNC:863 and HGNC:864 and HGNC:865) or (HGNC:13527 and HGNC:16832 and HGNC:18264 and HGNC:18266 and HGNC:18303 and HGNC:851 and HGNC:854 and HGNC:855 and HGNC:857 and HGNC:861 and HGNC:863 and HGNC:864 and HGNC:866) or (HGNC:13527 and HGNC:16832 and HGNC:18265 and HGNC:18266 and HGNC:18303 and HGNC:18481 and HGNC:851 and HGNC:853 and HGNC:855 and HGNC:856 and HGNC:857 and HGNC:861 and HGNC:863) or (HGNC:13527 and HGNC:16832 and HGNC:18265 and HGNC:18266 and HGNC:18303 and HGNC:18481 and HGNC:851 and HGNC:854 and HGNC:855 and HGNC:856 and HGNC:857 and HGNC:861 and HGNC:863) or (HGNC:13527 and HGNC:16832 and HGNC:18265 and HGNC:18266 and HGNC:18303 and HGNC:851 and HGNC:853 and HGNC:855 and HGNC:856 and HGNC:857 and HGNC:861 and HGNC:863 and HGNC:865) or (HGNC:13527 and HGNC:16832 and HGNC:18265 and HGNC:18266 and HGNC:18303 and HGNC:851 and HGNC:853 and HGNC:855 and HGNC:856 and HGNC:857 and HGNC:861 and HGNC:863 and HGNC:866) or (HGNC:13527 and HGNC:16832 and HGNC:18265 and HGNC:18266 and HGNC:18303 and HGNC:851 and HGNC:854 and HGNC:855 and HGNC:856 and HGNC:857 and HGNC:861 and HGNC:863 and HGNC:865) or (HGNC:13527 and HGNC:16832 and HGNC:18265 and HGNC:18266 and HGNC:18303 and HGNC:851 and HGNC:854 and HGNC:855 and HGNC:856 and HGNC:857 and HGNC:861 and HGNC:863 and HGNC:866) or (HGNC:13527 and HGNC:16832 and HGNC:18266 and HGNC:18303 and HGNC:18481 and HGNC:851 and HGNC:853 and HGNC:855 and HGNC:856 and HGNC:857 and HGNC:861 and HGNC:862 and HGNC:863) or (HGNC:13527 and HGNC:16832 and HGNC:18266 and HGNC:18303 and HGNC:18481 and HGNC:851 and HGNC:853 and HGNC:855 and HGNC:856 and HGNC:857 and HGNC:861 and HGNC:863 and HGNC:864) or (HGNC:13527 and HGNC:16832 and HGNC:18266 and HGNC:18303 and HGNC:18481 and HGNC:851 and HGNC:854 and HGNC:855 and HGNC:856 and HGNC:857 and HGNC:861 and HGNC:862 and HGNC:863) or (HGNC:13527 and HGNC:16832 and HGNC:18266 and HGNC:18303 and HGNC:18481 and HGNC:851 and HGNC:854 and HGNC:855 and HGNC:856 and HGNC:857 and HGNC:861 and HGNC:863 and HGNC:864) or (HGNC:13527 and HGNC:16832 and HGNC:18266 and HGNC:18303 and HGNC:851 and HGNC:853 and HGNC:855 and HGNC:856 and HGNC:857 and HGNC:861 and HGNC:862 and HGNC:863 and HGNC:865) or (HGNC:13527 and HGNC:16832 and HGNC:18266 and HGNC:18303 and HGNC:851 and HGNC:853 and HGNC:855 and HGNC:856 and HGNC:857 and HGNC:861 and HGNC:862 and HGNC:863 and HGNC:866) or (HGNC:13527 and HGNC:16832 and HGNC:18266 and HGNC:18303 and HGNC:851 and HGNC:853 and HGNC:855 and HGNC:856 and HGNC:857 and HGNC:861 and HGNC:863 and HGNC:864 and HGNC:865) or (HGNC:13527 and HGNC:16832 and HGNC:18266 and HGNC:18303 and HGNC:851 and HGNC:853 and HGNC:855 and HGNC:856 and HGNC:857 and HGNC:861 and HGNC:863 and HGNC:864 and HGNC:866) or (HGNC:13527 and HGNC:16832 and HGNC:18266 and HGNC:18303 and HGNC:851 and HGNC:854 and HGNC:855 and HGNC:856 and HGNC:857 and HGNC:861 and HGNC:862 and HGNC:863 and HGNC:865) or (HGNC:13527 and HGNC:16832 and HGNC:18266 and HGNC:18303 and HGNC:851 and HGNC:854 and HGNC:855 and HGNC:856 and HGNC:857 and HGNC:861 and HGNC:862 and HGNC:863 and HGNC:866) or (HGNC:13527 and HGNC:16832 and HGNC:18266 and HGNC:18303 and HGNC:851 and HGNC:854 and HGNC:855 and HGNC:856 and HGNC:857 and HGNC:861 and HGNC:863 and HGNC:864 and HGNC:865) or (HGNC:13527 and HGNC:16832 and HGNC:18266 and HGNC:18303 and HGNC:851 and HGNC:854 and HGNC:855 and HGNC:856 and HGNC:857 and HGNC:861 and HGNC:863 and HGNC:864 and HGNC:866) | -
COAtl: CoA transport in lysosome via diffusion | coenzyme A(4-) [cytoplasm] ⇌ coenzyme A(4-) [lysosome] | several | - | - | -
DPCOAtl: dephospho-CoA transport from lysosome via diffusion | 3'-dephospho-CoA(2-) [lysosome] ⇌ 3'-dephospho-CoA(2-) [cytoplasm] | several | - | - | -
FUCtly: L-fucose efflux from lysosome | L-fucose [lysosome] → L-fucose [cytoplasm] | several | - | - | -
GALGLUSIDEtl: galgluside hs intracellular transport | beta-D-galactosyl-(1->4)-beta-D-glucosyl-(1<->1)-N-acylsphingosine [cytoplasm] ⇌ beta-D-galactosyl-(1->4)-beta-D-glucosyl-(1<->1)-N-acylsphingosine [lysosome] | several | - | - | -
GALSIDEtl: galactocerebroside intracellular transport | N-acyl-beta-D-galactosylsphingosine [cytoplasm] ⇌ N-acyl-beta-D-galactosylsphingosine [lysosome] | several | - | - | -
GALtly: galactose efflux from lysosome | D-galactose [lysosome] → D-galactose [cytoplasm] | several | - | - | -
GLCtly: glucose efflux from lysosome | D-glucopyranose [lysosome] → D-glucopyranose [cytoplasm] | several | - | - | -
GLCURtly: glucuronate transport into lysososme | D-glucuronate [cytoplasm] + H+ [cytoplasm] ⇌ D-glucuronate [lysosome] + H+ [lysosome] | several | - | HGNC:10933 | -
H2Otly: H2O transport, lysosomal | H2O [cytoplasm] ⇌ H2O [lysosome] | several | - | - | -
HAtly: hyaluronan transport, extracellular to lysosome | hyaluronic acid [extracellular space] → hyaluronic acid [lysosome] | several | 3.2.1.35 | - | -
KSII_CORE2tly: keratan sulfate II (core 2) transport, extracellular to lysosome | keratan sulfate II (core 2-linked) [extracellular space] → keratan sulfate II (core 2-linked) [lysosome] | several | - | - | -
KSII_CORE4tly: keratan sulfate II (core 4) transport, extracellular to lysosome | keratan sulfate II (core 4-linked) [extracellular space] → keratan sulfate II (core 4-linked) [lysosome] | several | - | - | -
KSItly: keratan sulfate I transport, extracellular to lysosome | keratan sulfate I [extracellular space] → keratan sulfate I [lysosome] | several | - | - | -
MANtly: mannose efflux from lysosome | D-mannose [lysosome] → D-mannose [cytoplasm] | several | - | - | -
N2M2NMASNtly: n2m2nmasn transport, extracellular to lysosome | N-Acetyl-beta-D-glucosaminyl-1,2-alpha-D-mannosyl-1,3-(N-acetyl-beta-D-glucosaminyl-1,2-alpha-D-mannosyl-1,6)-(N-acetyl-beta-D-glucosaminyl-1,4)-beta-D-mannosyl-1,4-N-acetyl-beta-D-glucosaminyl-R [extracellular space] → N-Acetyl-beta-D-glucosaminyl-1,2-alpha-D-mannosyl-1,3-(N-acetyl-beta-D-glucosaminyl-1,2-alpha-D-mannosyl-1,6)-(N-acetyl-beta-D-glucosaminyl-1,4)-beta-D-mannosyl-1,4-N-acetyl-beta-D-glucosaminyl-R [lysosome] | several | - | - | -
Rtotaltl: fatty acid intracellular transport | fatty acid anion [cytoplasm] ⇌ fatty acid anion [lysosome] | several | - | - | -
S2L2FN2M2MASNtly: s2l2fn2m2masn transport, extracellular to lysosome | PA6 [extracellular space] → PA6 [lysosome] | several | - | - | -
SO4tl: Sulfate transport (lysosome) | sulfate [lysosome] ⇌ sulfate [cytoplasm] | several | - | - | -
SPHINGStl: sphingosine intracellular transport | sphingosine(1+) [cytoplasm] ⇌ sphingosine(1+) [lysosome] | several | - | - | -
UDPACGALtl: udpacgal intracellular transport | UDP-N-acetyl-D-galactosamine(2-) [cytoplasm] ⇌ UDP-N-acetyl-D-galactosamine(2-) [lysosome] | several | - | - | -
UDPtl: udp intracellular transport | UDP(3-) [cytoplasm] ⇌ UDP(3-) [lysosome] | several | - | - | -
r0986: Vesicular transport | linoleate [lysosome] → linoleate [endoplasmic reticulum] | several | - | - | -
r0987: Vesicular transport | linoleate [lysosome] ⇌ linoleate [cytoplasm] | several | - | - | -
r1150: Facilitated diffusion | phosphate [lysosome] → phosphate [cytoplasm] | several | - | - | -
r1299: Vesicular transport | gamma-linolenate [cytoplasm] → gamma-linolenate [lysosome] | several | - | - | -
r1298: Vesicular transport | gamma-linolenate [lysosome] → gamma-linolenate [endoplasmic reticulum] | several | - | - | -